model_modified (SysBioChalmers/EnzymeConstrained_humanModels): Ascorbate and aldarate metabolism
Organism: Homo sapiens
3 reactions and 7 genes.

reaction | equation | compartment | EC | gene rule | PMID
HMR_6396 | dehydroascorbic acid + NADPH → ascorbate + NADP+ | cytosol | - | GLRX2 or GLRX | -
HMR_8345 | D-glucurono-6,3-lactone + H2O ⇌ glucuronate + H+ | endoplasmic reticulum | - | - | -
HMR_8349 | D-glucurono-6,3-lactone + 2 H2O + NAD+ → D-glucarate + 3 H+ + NADH | cytosol | 1.2.1.3 | ALDH3A2 or ALDH2 or ALDH1B1 or ALDH9A1 or ALDH7A1 | -